One subsystem of 279808.8 (emmamglass/PATHGENN), a genome-scale metabolic model of Staphylococcus haemolyticus JCSC1435: 11 reactions and 13 genes.
The model file names no subsystems; reactions are grouped by the subsystem or pathway that their identifiers have in BiGG, VMH, KEGG or MetaCyc, so a group may be only a fragment of its pathway.
Identifiers like sha:SH0565 are KEGG genes, often of other species, which seem to stand in for this genome's matching genes.

1. 2-(2-carboxy-4-methylthiazol-5-yl)ethyl phosphate isomerase, EC 5.3.99.10
   (2R,5Z)-4-methyl-5-[2-(phosphonatooxy)ethylidene]-2,5-dihydro-1,3-thiazole-2-carboxylate => 2-(2-Carboxy-4-methylthiazol-5-yl)ethyl phosphate  (cytosol)
   Genes: sha:SH0565

2. glycine oxidase, EC 1.4.3.19
   Glycine => Iminoglycine + 2 H+  (cytosol)
   Genes: sha:SH0564

3. Hydroxyethylthiazole Kinase, EC 2.7.1.50
   4-Methyl-5--2-hydroxyethyl-thiazole + ATP <=> ADP + H+ + 4-Methyl-5--2-phosphoethyl-thiazole  (cytosol)
   Genes: sha:SH0942

4. Tmp-Ppase, EC 2.5.1.3
   4-Methyl-5--2-phosphoethyl-thiazole + 4-Amino-2-methyl-5-diphosphomethylpyrimidine + H+ <=> PPi + Thiamine phosphate  (cytosol)
   Genes: sha:SH0943

5. Rxnqt-4191.D, EC 3.1.3.-, 3.1.3.100, 3.1.3.2
   Thiamine phosphate + H2O => Thiamin + Phosphate + H+  (cytosol)
   Genes: llm:llmg_1854 or psuu:Psuf_007680 or sha:SH0401 or leo:AMK43_06765 or sha:SH1694

6. Thiamine Pyrophosphokinase, EC 2.7.6.2
   ATP + Thiamin <=> AMP + TPP + H+  (cytosol)
   Genes: sha:SH1692

7. Thiamin Diphosphate Phosphohydrolase, EC 3.6.1.15
   H2O + TPP <=> Phosphate + H+ + Thiamine phosphate  (cytosol)
   Genes: psuu:Psuf_007680 or leo:AMK43_06765 or sha:SH1694

8. ATP:thiamine phosphotransferase, EC 2.7.1.89
   ADP + Thiamine phosphate => ATP + Thiamin  (cytosol)
   Genes: ooi:A6A10_01560

9. Hydroxymethylpyrimidine Kinase (Phosphorylating), EC 2.7.1.49
   Toxopyrimidine + ATP <=> ADP + H+ + 4-Amino-5-phosphomethyl-2-methylpyrimidine  (cytosol)
   Genes: shh:ShL2_00832

10. Hydroxymethylpyrimidine Phosphokinase, EC 2.7.4.7
   4-Amino-5-phosphomethyl-2-methylpyrimidine + ATP <=> ADP + 4-Amino-2-methyl-5-diphosphomethylpyrimidine  (cytosol)
   Genes: shh:ShL2_00832

11. Thiamin Hydrolase, EC 3.5.99.2
   Toxopyrimidine + 4-Methyl-5--2-hydroxyethyl-thiazole => H2O + Thiamin  (cytosol)
   Genes: sha:SH0940

Genes: llm:llmg_1854, psuu:Psuf_007680, sha:SH0401, leo:AMK43_06765, sha:SH1694, sha:SH0943, sha:SH0565, sha:SH0564, sha:SH1692, ooi:A6A10_01560, sha:SH0942, shh:ShL2_00832, sha:SH0940

Subsystem: Thiamine metabolism